Pathway: Acarbose and validamycin biosynthesis - Streptococcus pneumoniae ATCC 700669 (serotype 23F ST81 lineage)
KEGG pathway sne00525
Organism: Streptococcus pneumoniae ATCC 700669 (serotype 23F ST81 lineage) (Prokaryotes > Bacteria > Bacilli > Streptococcus)
Derived from the reference map by orthology, which does not show that the pathway is active here.
Class: Metabolism > Biosynthesis of other secondary metabolites

Reactions
  D-Glucose 1-phosphate => dTDP-glucose. dTTP + D-Glucose 1-phosphate <=> Diphosphate + dTDP-glucose (R02328, EC 2.7.7.24). Catalysed by glucose-1-phosphate thymidylyltransferase: rmlA (SPN23F03330).
  dTDP-glucose => dTDP-4-oxo-6-deoxy-D-glucose. dTDP-glucose <=> dTDP-4-oxo-6-deoxy-D-glucose + H2O (R06513, EC 4.2.1.46). Catalysed by dTDP-glucose 4,6-dehydratase: rmlB (SPN23F03350).
